One subsystem of Gut microbiome atlas model msp_0103, a genome-scale metabolic model of [Clostridium] innocuum (metagenomic species pangenome msp_0103): 16 reactions.
The model file names no subsystems; reactions are grouped by the subsystem or pathway that their identifiers have in BiGG, VMH, KEGG or MetaCyc, so a group may be only a fragment of its pathway.

1. ATP:glycerone phosphotransferase, EC 2.7.1.29
   ATP + Glycerone => ADP + Glycerone-phosphate  (cytosol)

2. Glycerol:NAD+ oxidoreductase, EC 1.1.1.6
   NADH + H+ + Glycerone => NAD + Glycerol  (cytosol)

3. ATP:glycerol 3-phosphotransferase, EC 2.7.1.30
   ATP + Glycerol => ADP + Glycerol-3-phosphate  (cytosol)

4. acyl-CoA:sn-glycerol-3-phosphate 1-O-acyltransferase, EC 2.3.1.15
   Glycerol-3-phosphate + Acyl-CoA => CoA + 1-Acyl-sn-glycerol 3-phosphate  (cytosol)

5. 1-acylglycerol-3-phosphate O-acyltransferase, EC 2.3.1.51
   1-Acyl-sn-glycerol 3-phosphate + Acyl-CoA => CoA + 1,2-diacyl-sn-glycerol 3-phosphate  (cytosol)

6. Glycerol:NAD+ oxidoreductase, EC 1.1.1.1, 1.1.1.2, 1.1.1.21, 1.1.1.72
   NADH + H+ + D-Glyceraldehyde => NAD + Glycerol  (cytosol)

7. Glycerol:NADP+ 2-oxidoreductase, EC 1.1.1.156
   NADPH + H+ + Glycerone => NADP + Glycerol  (cytosol)

8. Glycerol:NADP+ oxidoreductase, EC 1.1.1.1, 1.1.1.2, 1.1.1.21, 1.1.1.72
   NADPH + H+ + D-Glyceraldehyde => NADP + Glycerol  (cytosol)

9. D-Glyceraldehyde:NAD+ oxidoreductase, EC 1.2.1.3
   H2O + NAD + D-Glyceraldehyde => NADH + 2 H+ + Glycerate  (cytosol)

10. propane-1,3-diol:NAD+ 1-oxidoreductase, EC 1.1.1.202
   NADH + H+ + 3-Hydroxypropanal => NAD + 1,3-Propanediol  (cytosol)

11. ATP:1,2-diacylglycerol 3-phosphotransferase, EC 2.7.1.107
   ATP + 1,2-Diacyl-sn-glycerol => ADP + 1,2-diacyl-sn-glycerol 3-phosphate  (cytosol)

12. 1,2-Diacyl-sn-glycerol acylhydrolase, EC 3.1.1.3, 3.1.1.79
   H2O + 1,2-Diacyl-sn-glycerol => Carboxylic acid + H+ + Glyceride  (cytosol)

13. Glycerol-ester acylhydrolase, EC 3.1.1.23, 3.1.1.79
   H2O + Glyceride => Carboxylic acid + H+ + Glycerol  (cytosol)

14. UDPglucose:1,2-diacylglycerol 3-D-glucosyltransferase, EC 2.4.1.157
   UDP-glucose + 1,2-Diacyl-sn-glycerol <=> UDP + Glcbeta1->3acyl2Gro  (cytosol)

15. Diglucosyl diacylglycerol synthase, EC 2.4.1.-
   UDP-glucose + Glcbeta1->3acyl2Gro <=> UDP + Diglucosyl-diacylglycerol  (cytosol)

16. Digalactosyl-diacylglycerol galactohydrolase, EC 3.2.1.22
   H2O + DGDG => Galactose + MGDG  (cytosol)

Subsystem: Glycerolipid metabolism